Ascorbate and aldarate metabolism in Escherichia coli TW14301
Subsystem of AGORA2 Escherichia coli TW14301, a genome-scale metabolic model of Escherichia coli TW14301, version 2.01. It holds 6 reactions and 4 genes.

reaction | equation | compartment | EC | gene rule | PMID
L-ascorbate 6-phosphate lactonase | L-ascorbate-6-phosphate + H2O → 3-keto-L-gulonate-6-phosphate + H+ | cytosol | 3.1.1.- | ECTW14301_RS01030 | -
galactarate dehydratase | D-Galactarate → 5-Dehydro-4-deoxy-D-glucarate + H2O | cytosol | 4.2.1.42 | ECTW14301_RS06530 | -
5-dehydro-4-deoxyglucarate aldolase | 5-Dehydro-4-deoxy-D-glucarate → 2-Hydroxy-3-oxopropanoate + Pyruvate | cytosol | 4.1.2.20 | ECTW14301_RS06540 | -
2-dehydro-3-deoxyglucarate aldolase (EC 4.1.2.20) | 2-Hydroxy-3-oxopropanoate + Pyruvate ⇌ 2-Dehydro-3-deoxy-D-glucarate | cytosol | 4.1.2.20 | ECTW14301_RS06540 | -
glucarate dehydratase | D-glucarate(2-) → 5-Dehydro-4-deoxy-D-glucarate + H2O | cytosol | 4.2.1.40 | ECTW14301_RS08220 | -
D-glucarate hydro-lyase | D-glucarate(2-) → 2-Dehydro-3-deoxy-D-glucarate + H2O | cytosol | 4.2.1.40 | ECTW14301_RS08220 | -